61648.5 (emmamglass/ProbioticsAndWomensHealth): Tropane, piperidine and pyridine alkaloid biosynthesis
Organism: Kluyvera intermedia
3 reactions and 2 genes.
The model file names no subsystems; reactions are grouped by the subsystem or pathway that their identifiers have in BiGG, VMH, KEGG or MetaCyc, so a group may be only a fragment of its pathway.
The model names genes by KEGG entries, such as cby:CLM_3725. These are probably homologs, not this organism's own genes.

- (E)-Cinnamoyl-CoA + PLCT ⇌ (R)-Phenyllactyl-CoA + H+ + (E)-Cinnamate in the cytosol. (E)-cinnamoyl-CoA:(R)-phenyllactate CoA-transferase (EC 2.8.3.17), encoded by cby:CLM_3725.
- delta1-Piperideine-6-L-carboxylate + H2O + H+ ⇌ 2-Aminoadipate 6-semialdehyde in the cytosol. (S)-2-Amino-6-Oxohexanoate Hydro-Lyase (Spontaneous) (EC 1.4.1.18), encoded by dti:Desti_1825.
- H2O + NAD + L-Lysine ⇌ Allysine + NADH + NH3 + H+ in the cytosol. L-Lysine:NAD+ 6-oxidoreductase (deaminating) (EC 1.4.1.18), encoded by dti:Desti_1825.

Genes: cby:CLM_3725, dti:Desti_1825